Reactions with no subsystem in Komagataella phaffii GS115 (part 72 of 128)
Subsystem of modelPP_Humantransferin (edkerk/pcSecYeastSpecies), a genome-scale metabolic model of Komagataella phaffii GS115. It holds 18083 reactions and 849 genes.

12730. PAS_chr2-2_0391_ERNG_NG_OSTC_complex ER N-glycosylation (PAS_chr2-2_0391_ERNG_NG_sec_OSTC_complex)
   (Glc)3(GlcNAc)2(Man)9(PP-Dol)1 + PAS_chr2-2_0391 → Dolichyl phosphate + PAS_chr2-2_0391_G3M9  (endoplasmic reticulum)

12731. PAS_chr2-2_0391_ERNG_FLI_NG_Cwh41p_complex ER Glycan trimming I (PAS_chr2-2_0391_ERNG_FLI_NG_sec_Cwh41p_complex)
   H2O + PAS_chr2-2_0391_G3M9 → D-Glucose + PAS_chr2-2_0391_G2M9  (endoplasmic reticulum)

12732. PAS_chr2-2_0391_ERNG_FLII_NG_Rot2p_complex ER Glycan trimming II (PAS_chr2-2_0391_ERNG_FLII_NG_sec_Rot2p_complex)
   H2O + PAS_chr2-2_0391_G2M9 → D-Glucose + PAS_chr2-2_0391_G1M9  (endoplasmic reticulum)

12733. PAS_chr2-2_0391_ERNG_FLIII_NG_Rot2p_complex ER Glycan trimming III (PAS_chr2-2_0391_ERNG_FLIII_NG_sec_Rot2p_complex)
   H2O + PAS_chr2-2_0391_G1M9 → D-Glucose + PAS_chr2-2_0391_M9  (endoplasmic reticulum)

12734. PAS_chr2-2_0391_ERNG_FLIV_NG_Mns1p_complex ER demanosylation I (PAS_chr2-2_0391_ERNG_FLIV_NG_sec_Mns1p_complex)
   H2O + PAS_chr2-2_0391_M9 → D-Mannose + PAS_chr2-2_0391_M8  (endoplasmic reticulum)

12735. PAS_chr2-2_0391_M8_COPII_TransM_ERGL1B_sec_Sec12p_Sar1p_Sec23p_Sec24p_Bet1p_Bos1p_complex Pre budding complex forming for soluble proteins (PAS_chr2-2_0391_COPII_TransM_ERGL1B_sec_Sec12p_Sar1p_Sec23p_Sec24p_Bet1p_Bos1p_complex)
   H2O + GTP + PAS_chr2-2_0391_M8 → Phosphate + H+ + GDP + PAS_chr2-2_0391_M8_COP_coated  (endoplasmic reticulum)

12736. PAS_chr2-2_0391_M8_COPII_TransM_ERGL1B_sec_Sec12p_Sar1p_Shl23p_Lst1p_Bet1p_Bos1p_complex Pre budding complex forming for soluble proteins (PAS_chr2-2_0391_COPII_TransM_ERGL1B_sec_Sec12p_Sar1p_Shl23p_Lst1p_Bet1p_Bos1p_complex)
   H2O + GTP + PAS_chr2-2_0391_M8 → Phosphate + H+ + GDP + PAS_chr2-2_0391_M8_COP_coated  (endoplasmic reticulum)

12737. PAS chr2-2 0391 M9 ERAD misfold sec Kar2p complex (PAS_chr2-2_0391_misfold_ERAD_sec_Kar2p_complex)
   12 ATP + 12 H2O + PAS_chr2-2_0391_M9 → 12 ADP + 12 Phosphate + 12 H+ + PAS_chr2-2_0391_M9_misf  (endoplasmic reticulum)

12738. PAS chr2-2 0391 M9 ERAD2B (PAS_chr2-2_0391_ERAD2B)
   PAS_chr2-2_0391_M9_misf → PAS_chr2-2_0391_M9_misf_G1  (endoplasmic reticulum)

12739. PAS_chr2-2_0391_M9_ER demanosylation_s_ERAD3A_sec_Mns1p_complex (PAS_chr2-2_0391_ERAD3A_sec_Mns1p_complex)
   H2O + PAS_chr2-2_0391_M9_misf_G1 → D-Mannose + PAS_chr2-2_0391_M9_misf_G2  (endoplasmic reticulum)

12740. PAS_chr2-2_0391_M9_ERNG_FL_NG_Htm1p_Pdi1P complex ER demanosylation (PAS_chr2-2_0391_ERAD4A_sec_Mnl1p_Pdi1p_complex)
   H2O + PAS_chr2-2_0391_M9_misf_G2 → D-Mannose + PAS_chr2-2_0391_M9_misf_G3  (endoplasmic reticulum)

12741. PAS chr2-2 0391 M9 GPImisfoldII (PAS_chr2-2_0391_ERAD5B)
   PAS_chr2-2_0391_M9_misf_G3 → PAS_chr2-2_0391_M9_misf_G4  (endoplasmic reticulum)

12742. PAS_chr2-2_0391_M9_Survaliancecplx formation of misfoled protein_Yos9p_Hrd3p_Hrd1p_Usa1p_Der1p (PAS_chr2-2_0391_ERADL_sec_Ubc6p_Ubc7p_Yos9p_Hrd1p_Hrd3p_Der1p_Usa1p_complex)
   PAS_chr2-2_0391_M9_misf_G4 → PAS_chr2-2_0391_M9_misf_G5  (endoplasmic reticulum)

12743. PAS chr2-2 0391 M9 cycle accumulation (PAS_chr2-2_0391_cycle_accumulation)
   PAS_chr2-2_0391_M9_misf → PAS_chr2-2_0391_M9_misf2  (endoplasmic reticulum)

12744. PAS chr2-2 0391 M9 cycle accumulation sec acc kar2p complex (PAS_chr2-2_0391_cycle_accumulation_sec_acc_Kar2p_complex)
   120 ATP + 120 H2O + PAS_chr2-2_0391_M9_misf2 → 120 ADP + 120 Phosphate + 120 H+ + PAS_chr2-2_0391_M9_misfolding_acc  (endoplasmic reticulum)

12745. PAS_chr2-2_0402 folding into c (PAS_chr2-2_0402_folding_c)
   PAS_chr2-2_0402_peptide → PAS_chr2-2_0402_folding  (cytoplasm)

12746. PAS_chr2-2_0402 Misfolding (PAS_chr2-2_0402_misfold_c)
   PAS_chr2-2_0402_folding → PAS_chr2-2_0402_misfolding  (cytoplasm)

12747. PAS_chr2-2_0402 Misfolding (PAS_chr2-2_0402_degradation_misfolding_c)
   PAS_chr2-2_0402_misfolding → PAS_chr2-2_0402_subunit  (cytoplasm)

12748. r_PAS_chr2-2_0402_subunit_degradation
   731 H2O + 731 ATP + PAS_chr2-2_0402_subunit → 731 H+ + 731 Phosphate + 25 L-Glutamine + 40 L-Glutamate + 731 ADP + 17 L-Methionine + 38 L-Serine + 51 L-Alanine + 34 L-Aspartate + 34 Glycine + 16 L-Asparagine + 34 L-Arginine + 5 L-Tryptophan + 11 L-Phenylalanine + 31 L-Lysine + 11 L-Tyrosine + 28 L-Threonine + 10 L-Cysteine + 53 L-Leucine + 11 L-Histidine + 49 L-Valine + 21 L-Proline + 45 L-Isoleucine  (cytoplasm)

12749. PAS_chr2-2_0408 folding into c (PAS_chr2-2_0408_folding_c)
   PAS_chr2-2_0408_peptide → PAS_chr2-2_0408_folding  (cytoplasm)

12750. PAS_chr2-2_0408 Misfolding (PAS_chr2-2_0408_misfold_c)
   PAS_chr2-2_0408_folding → PAS_chr2-2_0408_misfolding  (cytoplasm)

12751. PAS_chr2-2_0408 Misfolding (PAS_chr2-2_0408_degradation_misfolding_c)
   PAS_chr2-2_0408_misfolding → PAS_chr2-2_0408_subunit  (cytoplasm)

12752. r_PAS_chr2-2_0408_subunit_degradation
   422 H2O + 422 ATP + PAS_chr2-2_0408_subunit → 422 H+ + 422 Phosphate + 11 L-Glutamine + 17 L-Glutamate + 422 ADP + 5 L-Methionine + 24 L-Serine + 25 L-Alanine + 17 L-Aspartate + 25 Glycine + 15 L-Asparagine + 10 L-Arginine + L-Tryptophan + 11 L-Phenylalanine + 15 L-Lysine + 13 L-Tyrosine + 19 L-Threonine + 13 L-Cysteine + 34 L-Leucine + 11 L-Histidine + 26 L-Valine + 14 L-Proline + 20 L-Isoleucine  (cytoplasm)

12753. PAS_chr2-2_0423 folding into c (PAS_chr2-2_0423_folding_c)
   PAS_chr2-2_0423_peptide → PAS_chr2-2_0423_folding  (cytoplasm)

12754. PAS_chr2-2_0423 Misfolding (PAS_chr2-2_0423_misfold_c)
   PAS_chr2-2_0423_folding → PAS_chr2-2_0423_misfolding  (cytoplasm)

12755. PAS_chr2-2_0423 Misfolding (PAS_chr2-2_0423_degradation_misfolding_c)
   PAS_chr2-2_0423_misfolding → PAS_chr2-2_0423_subunit  (cytoplasm)

12756. r_PAS_chr2-2_0423_subunit_degradation
   1740 H2O + 1740 ATP + PAS_chr2-2_0423_subunit → 1740 H+ + 1740 Phosphate + 40 L-Glutamine + 79 L-Glutamate + 1740 ADP + 25 L-Methionine + 105 L-Serine + 73 L-Alanine + 79 L-Aspartate + 122 Glycine + 63 L-Asparagine + 69 L-Arginine + 3 L-Tryptophan + 52 L-Phenylalanine + 76 L-Lysine + 41 L-Tyrosine + 79 L-Threonine + 20 L-Cysteine + 129 L-Leucine + 27 L-Histidine + 99 L-Valine + 62 L-Proline + 97 L-Isoleucine  (cytoplasm)

12757. PAS_chr2-2_0437 folding into c (PAS_chr2-2_0437_folding_c)
   PAS_chr2-2_0437_peptide → PAS_chr2-2_0437_folding  (cytoplasm)

12758. PAS_chr2-2_0437 Misfolding (PAS_chr2-2_0437_misfold_c)
   PAS_chr2-2_0437_folding → PAS_chr2-2_0437_misfolding  (cytoplasm)

12759. PAS_chr2-2_0437 Misfolding (PAS_chr2-2_0437_degradation_misfolding_c)
   PAS_chr2-2_0437_misfolding → PAS_chr2-2_0437_subunit  (cytoplasm)

12760. r_PAS_chr2-2_0437_subunit_degradation
   1982 H2O + 1982 ATP + PAS_chr2-2_0437_subunit → 1982 H+ + 1982 Phosphate + 50 L-Glutamine + 107 L-Glutamate + 1982 ADP + 26 L-Methionine + 126 L-Serine + 85 L-Alanine + 87 L-Aspartate + 90 Glycine + 84 L-Asparagine + 85 L-Arginine + 27 L-Tryptophan + 73 L-Phenylalanine + 70 L-Lysine + 68 L-Tyrosine + 77 L-Threonine + 26 L-Cysteine + 150 L-Leucine + 43 L-Histidine + 84 L-Valine + 74 L-Proline + 94 L-Isoleucine  (cytoplasm)

12761. PAS_chr2-2_0446 folding into c (PAS_chr2-2_0446_folding_c)
   PAS_chr2-2_0446_peptide → PAS_chr2-2_0446_folding  (cytoplasm)

12762. PAS_chr2-2_0446 Misfolding (PAS_chr2-2_0446_misfold_c)
   PAS_chr2-2_0446_folding → PAS_chr2-2_0446_misfolding  (cytoplasm)

12763. PAS_chr2-2_0446 Misfolding (PAS_chr2-2_0446_degradation_misfolding_c)
   PAS_chr2-2_0446_misfolding → PAS_chr2-2_0446_subunit  (cytoplasm)

12764. r_PAS_chr2-2_0446_subunit_degradation
   305 H2O + 305 ATP + PAS_chr2-2_0446_subunit → 305 H+ + 305 Phosphate + 7 L-Glutamine + 16 L-Glutamate + 305 ADP + 2 L-Methionine + 19 L-Serine + 10 L-Alanine + 19 L-Aspartate + 9 Glycine + 12 L-Asparagine + 5 L-Arginine + 2 L-Tryptophan + 12 L-Phenylalanine + 22 L-Lysine + 13 L-Tyrosine + 12 L-Threonine + 2 L-Cysteine + 22 L-Leucine + 4 L-Histidine + 21 L-Valine + 8 L-Proline + 19 L-Isoleucine  (cytoplasm)

12765. PAS_chr2-2_0480 folding into c (PAS_chr2-2_0480_folding_c)
   PAS_chr2-2_0480_peptide → PAS_chr2-2_0480_folding  (cytoplasm)

12766. PAS_chr2-2_0480 Misfolding (PAS_chr2-2_0480_misfold_c)
   PAS_chr2-2_0480_folding → PAS_chr2-2_0480_misfolding  (cytoplasm)

12767. PAS_chr2-2_0480 Misfolding (PAS_chr2-2_0480_degradation_misfolding_c)
   PAS_chr2-2_0480_misfolding → PAS_chr2-2_0480_subunit  (cytoplasm)

12768. r_PAS_chr2-2_0480_subunit_degradation
   414 H2O + 414 ATP + PAS_chr2-2_0480_subunit → 414 H+ + 414 Phosphate + 8 L-Glutamine + 25 L-Glutamate + 414 ADP + 8 L-Methionine + 20 L-Serine + 34 L-Alanine + 16 L-Aspartate + 28 Glycine + 9 L-Asparagine + 12 L-Arginine + 2 L-Tryptophan + 11 L-Phenylalanine + 21 L-Lysine + 10 L-Tyrosine + 26 L-Threonine + 4 L-Cysteine + 28 L-Leucine + 4 L-Histidine + 20 L-Valine + 13 L-Proline + 21 L-Isoleucine  (cytoplasm)

12769. PAS_chr2-2_0481 signal peptide recognition (PAS_chr2-2_0481_co_translation_TC_sec_SRPC_complex)
   PAS_chr2-2_0481_peptide → PAS_chr2-2_0481_translocate_1  (cytoplasm)

12770. PAS_chr2-2_0481 signal peptide recognition (PAS_chr2-2_0481_co_translation_TC_sec_SRC_complex)
   PAS_chr2-2_0481_translocate_1 → PAS_chr2-2_0481_translocate_2  (cytoplasm)

12771. Biding of PAS_chr2-2_0481-SRPC-SRC to the translocator SEC61C SRCPC and SRC dissociation (PAS_chr2-2_0481_co_translation_TC_sec_SEC61C_complex)
   2 H2O + 2 GTP + PAS_chr2-2_0481_translocate_2 → H+ + 2 Phosphate + 2 GDP + PAS_chr2-2_0481_translocate_3  (cytoplasm)

12772. Biding of PAS_chr2-2_0481-SRPC-SRC to the translocator SEC61C alternative SRCPC and SRC dissociation (PAS_chr2-2_0481_co_translation_TC_sec_SSH1C_complex)
   2 H2O + 2 GTP + PAS_chr2-2_0481_translocate_2 → H+ + 2 Phosphate + 2 GDP + PAS_chr2-2_0481_translocate_3  (cytoplasm)

12773. PAS_chr2-2_0481_OG_EROG_Pmt2p_Pmt5p_Pmt1p_Pmt6p_Pmt4p_complex ER O-glycosylation (PAS_chr2-2_0481_OG_EROG_sec_Pmt2p_Pmt5p_Pmt1p_Pmt6p_Pmt4p_complex)
   Dolichyl phosphate D-mannose + PAS_chr2-2_0481 → Dolichyl phosphate + PAS_chr2-2_0481_OG_M1  (endoplasmic reticulum)

12774. PAS_chr2-2_0481_OG_M1_ERNG_NG_OSTC_complex ER N-glycosylation (PAS_chr2-2_0481_ERNG_NG_sec_OSTC_complex)
   3 (Glc)3(GlcNAc)2(Man)9(PP-Dol)1 + PAS_chr2-2_0481_OG_M1 → 3 Dolichyl phosphate + PAS_chr2-2_0481_OG_M1_G3M9  (endoplasmic reticulum)

12775. PAS_chr2-2_0481_OG_M1_ERNG_FLI_NG_Cwh41p_complex ER Glycan trimming I (PAS_chr2-2_0481_ERNG_FLI_NG_sec_Cwh41p_complex)
   3 H2O + PAS_chr2-2_0481_OG_M1_G3M9 → 3 D-Glucose + PAS_chr2-2_0481_OG_M1_G2M9  (endoplasmic reticulum)

12776. PAS_chr2-2_0481_OG_M1_ERNG_FLII_NG_Rot2p_complex ER Glycan trimming II (PAS_chr2-2_0481_ERNG_FLII_NG_sec_Rot2p_complex)
   3 H2O + PAS_chr2-2_0481_OG_M1_G2M9 → 3 D-Glucose + PAS_chr2-2_0481_OG_M1_G1M9  (endoplasmic reticulum)

12777. PAS_chr2-2_0481_OG_M1_ERNG_FLIII_NG_Rot2p_complex ER Glycan trimming III (PAS_chr2-2_0481_ERNG_FLIII_NG_sec_Rot2p_complex)
   3 H2O + PAS_chr2-2_0481_OG_M1_G1M9 → 3 D-Glucose + PAS_chr2-2_0481_OG_M1_M9  (endoplasmic reticulum)

12778. PAS_chr2-2_0481_OG_M1_ERNG_FLIV_NG_Mns1p_complex ER demanosylation I (PAS_chr2-2_0481_ERNG_FLIV_NG_sec_Mns1p_complex)
   3 H2O + PAS_chr2-2_0481_OG_M1_M9 → 3 D-Mannose + PAS_chr2-2_0481_OG_M1_M8  (endoplasmic reticulum)

12779. PAS_chr2-2_0481_OG_M1_M8_s_COPII_normal_ERGL1A_sec_Sec12p_Sar1p_Sec23p_Sec24p_Erv29p_Bet1p_Bos1p_complex Pre budding complex forming for soluble proteins (PAS_chr2-2_0481_COPII_normal_ERGL1A_sec_Sec12p_Sar1p_Sec23p_Sec24p_Erv29p_Bet1p_Bos1p_complex)
   H2O + GTP + PAS_chr2-2_0481_OG_M1_M8 → Phosphate + H+ + GDP + PAS_chr2-2_0481_OG_M1_M8_COP_coated  (endoplasmic reticulum)

12780. PAS_chr2-2_0481_OG_M1_M8_s_COPII_normal_ERGL1A_sec_Sec12p_Sar1p_Shl23p_Lst1p_Erv29p_Bet1p_Bos1p_complex Pre budding complex forming for soluble proteins (PAS_chr2-2_0481_COPII_normal_ERGL1A_sec_Sec12p_Sar1p_Shl23p_Lst1p_Erv29p_Bet1p_Bos1p_complex)
   H2O + GTP + PAS_chr2-2_0481_OG_M1_M8 → Phosphate + H+ + GDP + PAS_chr2-2_0481_OG_M1_M8_COP_coated  (endoplasmic reticulum)

12781. PAS chr2-2 0481 OG M1 M9 ERAD misfold sec Kar2p complex (PAS_chr2-2_0481_misfold_ERAD_sec_Kar2p_complex)
   9 ATP + 9 H2O + PAS_chr2-2_0481_OG_M1_M9 → 9 ADP + 9 Phosphate + 9 H+ + PAS_chr2-2_0481_OG_M1_M9_misf  (endoplasmic reticulum)

12782. PAS chr2-2 0481 OG M1 M9 ERAD2B (PAS_chr2-2_0481_ERAD2B)
   PAS_chr2-2_0481_OG_M1_M9_misf → PAS_chr2-2_0481_OG_M1_M9_misf_G1  (endoplasmic reticulum)

12783. PAS_chr2-2_0481_OG_M1_M9_ER demanosylation_s_ERAD3A_sec_Mns1p_complex (PAS_chr2-2_0481_ERAD3A_sec_Mns1p_complex)
   3 H2O + PAS_chr2-2_0481_OG_M1_M9_misf_G1 → 3 D-Mannose + PAS_chr2-2_0481_OG_M1_M9_misf_G2  (endoplasmic reticulum)

12784. PAS_chr2-2_0481_OG_M1_M9_ERNG_FL_NG_Htm1p_Pdi1P complex ER demanosylation (PAS_chr2-2_0481_ERAD4A_sec_Mnl1p_Pdi1p_complex)
   3 H2O + PAS_chr2-2_0481_OG_M1_M9_misf_G2 → 3 D-Mannose + PAS_chr2-2_0481_OG_M1_M9_misf_G3  (endoplasmic reticulum)

12785. PAS chr2-2 0481 OG M1 M9 GPImisfoldII (PAS_chr2-2_0481_ERAD5B)
   PAS_chr2-2_0481_OG_M1_M9_misf_G3 → PAS_chr2-2_0481_OG_M1_M9_misf_G4  (endoplasmic reticulum)

12786. PAS_chr2-2_0481_OG_M1_M9_Survaliancecplx formation of misfoled protein_Yos9p_Hrd3p_Hrd1p_Usa1p_Der1p (PAS_chr2-2_0481_ERADL_sec_Ubc6p_Ubc7p_Yos9p_Hrd1p_Hrd3p_Der1p_Usa1p_complex)
   PAS_chr2-2_0481_OG_M1_M9_misf_G4 → PAS_chr2-2_0481_OG_M1_M9_misf_G5  (endoplasmic reticulum)

12787. PAS chr2-2 0481 OG M1 M9 cycle accumulation (PAS_chr2-2_0481_cycle_accumulation)
   PAS_chr2-2_0481_OG_M1_M9_misf → PAS_chr2-2_0481_OG_M1_M9_misf2  (endoplasmic reticulum)

12788. PAS chr2-2 0481 OG M1 M9 cycle accumulation sec acc kar2p complex (PAS_chr2-2_0481_cycle_accumulation_sec_acc_Kar2p_complex)
   90 ATP + 90 H2O + PAS_chr2-2_0481_OG_M1_M9_misf2 → 90 ADP + 90 Phosphate + 90 H+ + PAS_chr2-2_0481_OG_M1_M9_misfolding_acc  (endoplasmic reticulum)

12789. PAS_chr3_0006 folding into c (PAS_chr3_0006_folding_c)
   PAS_chr3_0006_peptide → PAS_chr3_0006_folding  (cytoplasm)

12790. PAS_chr3_0006 Misfolding (PAS_chr3_0006_misfold_c)
   PAS_chr3_0006_folding → PAS_chr3_0006_misfolding  (cytoplasm)

12791. PAS_chr3_0006 Misfolding (PAS_chr3_0006_degradation_misfolding_c)
   PAS_chr3_0006_misfolding → PAS_chr3_0006_subunit  (cytoplasm)

12792. r_PAS_chr3_0006_subunit_degradation
   460 H2O + 460 ATP + PAS_chr3_0006_subunit → 460 H+ + 460 Phosphate + 5 L-Glutamine + 15 L-Glutamate + 460 ADP + 6 L-Methionine + 25 L-Serine + 28 L-Alanine + 25 L-Aspartate + 37 Glycine + 14 L-Asparagine + 22 L-Arginine + 3 L-Tryptophan + 6 L-Phenylalanine + 20 L-Lysine + 13 L-Tyrosine + 17 L-Threonine + 10 L-Cysteine + 38 L-Leucine + 7 L-Histidine + 29 L-Valine + 15 L-Proline + 20 L-Isoleucine  (cytoplasm)

12793. PAS_chr3_0014 folding into c (PAS_chr3_0014_folding_c)
   PAS_chr3_0014_peptide → PAS_chr3_0014_folding  (cytoplasm)

12794. PAS_chr3_0014 Misfolding (PAS_chr3_0014_misfold_c)
   PAS_chr3_0014_folding → PAS_chr3_0014_misfolding  (cytoplasm)

12795. PAS_chr3_0014 Misfolding (PAS_chr3_0014_degradation_misfolding_c)
   PAS_chr3_0014_misfolding → PAS_chr3_0014_subunit  (cytoplasm)

12796. r_PAS_chr3_0014_subunit_degradation
   458 H2O + 458 ATP + PAS_chr3_0014_subunit → 458 H+ + 458 Phosphate + 9 L-Glutamine + 21 L-Glutamate + 458 ADP + 4 L-Methionine + 26 L-Serine + 25 L-Alanine + 24 L-Aspartate + 22 Glycine + 18 L-Asparagine + 13 L-Arginine + 5 L-Tryptophan + 13 L-Phenylalanine + 21 L-Lysine + 10 L-Tyrosine + 24 L-Threonine + 2 L-Cysteine + 46 L-Leucine + 6 L-Histidine + 29 L-Valine + 16 L-Proline + 20 L-Isoleucine  (cytoplasm)

12797. PAS_chr3_0018_Post_translation_PSTA_sec_RAC_complex
   PAS_chr3_0018_peptide → PAS_chr3_0018_translocate_1  (cytoplasm)

12798. PAS_chr3_0018_Post_translation_PSTA_sec_Ssa1_Ydj1_Snl1_complex
   H2O + ATP + PAS_chr3_0018_translocate_1 → H+ + Phosphate + ADP + PAS_chr3_0018_translocate_2  (cytoplasm)

12799. PAS_chr3_0018_Post_translation_PSTA_sec_SEC61SEC63C_complex
   PAS_chr3_0018_translocate_2 → PAS_chr3_0018_translocate_3  (cytoplasm)

12800. PAS_chr3_0018_OG_EROG_Pmt2p_Pmt5p_Pmt1p_Pmt6p_Pmt4p_complex ER O-glycosylation (PAS_chr3_0018_OG_EROG_sec_Pmt2p_Pmt5p_Pmt1p_Pmt6p_Pmt4p_complex)
   3 Dolichyl phosphate D-mannose + PAS_chr3_0018 → 3 Dolichyl phosphate + PAS_chr3_0018_OG_M1  (endoplasmic reticulum)

12801. PAS_chr3_0018_OG_M1_ERNG_NG_OSTC_complex ER N-glycosylation (PAS_chr3_0018_ERNG_NG_sec_OSTC_complex)
   (Glc)3(GlcNAc)2(Man)9(PP-Dol)1 + PAS_chr3_0018_OG_M1 → Dolichyl phosphate + PAS_chr3_0018_OG_M1_G3M9  (endoplasmic reticulum)

12802. PAS_chr3_0018_OG_M1_ERNG_FLI_NG_Cwh41p_complex ER Glycan trimming I (PAS_chr3_0018_ERNG_FLI_NG_sec_Cwh41p_complex)
   H2O + PAS_chr3_0018_OG_M1_G3M9 → D-Glucose + PAS_chr3_0018_OG_M1_G2M9  (endoplasmic reticulum)

12803. PAS_chr3_0018_OG_M1_ERNG_FLII_NG_Rot2p_complex ER Glycan trimming II (PAS_chr3_0018_ERNG_FLII_NG_sec_Rot2p_complex)
   H2O + PAS_chr3_0018_OG_M1_G2M9 → D-Glucose + PAS_chr3_0018_OG_M1_G1M9  (endoplasmic reticulum)

12804. PAS_chr3_0018_OG_M1_ERNG_FLIII_NG_Rot2p_complex ER Glycan trimming III (PAS_chr3_0018_ERNG_FLIII_NG_sec_Rot2p_complex)
   H2O + PAS_chr3_0018_OG_M1_G1M9 → D-Glucose + PAS_chr3_0018_OG_M1_M9  (endoplasmic reticulum)

12805. PAS_chr3_0018_OG_M1_ERNG_FLIV_NG_Mns1p_complex ER demanosylation I (PAS_chr3_0018_ERNG_FLIV_NG_sec_Mns1p_complex)
   H2O + PAS_chr3_0018_OG_M1_M9 → D-Mannose + PAS_chr3_0018_OG_M1_M8  (endoplasmic reticulum)

12806. PAS_chr3_0018_OG_M1_M8_COPII_TransM_ERGL1B_sec_Sec12p_Sar1p_Sec23p_Sec24p_Bet1p_Bos1p_complex Pre budding complex forming for soluble proteins (PAS_chr3_0018_COPII_TransM_ERGL1B_sec_Sec12p_Sar1p_Sec23p_Sec24p_Bet1p_Bos1p_complex)
   H2O + GTP + PAS_chr3_0018_OG_M1_M8 → Phosphate + H+ + GDP + PAS_chr3_0018_OG_M1_M8_COP_coated  (endoplasmic reticulum)

12807. PAS_chr3_0018_OG_M1_M8_COPII_TransM_ERGL1B_sec_Sec12p_Sar1p_Shl23p_Lst1p_Bet1p_Bos1p_complex Pre budding complex forming for soluble proteins (PAS_chr3_0018_COPII_TransM_ERGL1B_sec_Sec12p_Sar1p_Shl23p_Lst1p_Bet1p_Bos1p_complex)
   H2O + GTP + PAS_chr3_0018_OG_M1_M8 → Phosphate + H+ + GDP + PAS_chr3_0018_OG_M1_M8_COP_coated  (endoplasmic reticulum)

12808. PAS chr3 0018 OG M1 M9 ERAD misfold sec Kar2p complex (PAS_chr3_0018_misfold_ERAD_sec_Kar2p_complex)
   14 ATP + 14 H2O + PAS_chr3_0018_OG_M1_M9 → 14 ADP + 14 Phosphate + 14 H+ + PAS_chr3_0018_OG_M1_M9_misf  (endoplasmic reticulum)

12809. PAS chr3 0018 OG M1 M9 ERAD2B (PAS_chr3_0018_ERAD2B)
   PAS_chr3_0018_OG_M1_M9_misf → PAS_chr3_0018_OG_M1_M9_misf_G1  (endoplasmic reticulum)

12810. PAS_chr3_0018_OG_M1_M9_ER demanosylation_s_ERAD3A_sec_Mns1p_complex (PAS_chr3_0018_ERAD3A_sec_Mns1p_complex)
   H2O + PAS_chr3_0018_OG_M1_M9_misf_G1 → D-Mannose + PAS_chr3_0018_OG_M1_M9_misf_G2  (endoplasmic reticulum)

12811. PAS_chr3_0018_OG_M1_M9_ERNG_FL_NG_Htm1p_Pdi1P complex ER demanosylation (PAS_chr3_0018_ERAD4A_sec_Mnl1p_Pdi1p_complex)
   H2O + PAS_chr3_0018_OG_M1_M9_misf_G2 → D-Mannose + PAS_chr3_0018_OG_M1_M9_misf_G3  (endoplasmic reticulum)

12812. PAS chr3 0018 OG M1 M9 GPImisfoldII (PAS_chr3_0018_ERAD5B)
   PAS_chr3_0018_OG_M1_M9_misf_G3 → PAS_chr3_0018_OG_M1_M9_misf_G4  (endoplasmic reticulum)

12813. PAS_chr3_0018_OG_M1_M9_Survaliancecplx formation of misfoled protein_Yos9p_Hrd3p_Hrd1p_Usa1p_Der1p (PAS_chr3_0018_ERADL_sec_Ubc6p_Ubc7p_Yos9p_Hrd1p_Hrd3p_Der1p_Usa1p_complex)
   PAS_chr3_0018_OG_M1_M9_misf_G4 → PAS_chr3_0018_OG_M1_M9_misf_G5  (endoplasmic reticulum)

12814. PAS chr3 0018 OG M1 M9 cycle accumulation (PAS_chr3_0018_cycle_accumulation)
   PAS_chr3_0018_OG_M1_M9_misf → PAS_chr3_0018_OG_M1_M9_misf2  (endoplasmic reticulum)

12815. PAS chr3 0018 OG M1 M9 cycle accumulation sec acc kar2p complex (PAS_chr3_0018_cycle_accumulation_sec_acc_Kar2p_complex)
   140 ATP + 140 H2O + PAS_chr3_0018_OG_M1_M9_misf2 → 140 ADP + 140 Phosphate + 140 H+ + PAS_chr3_0018_OG_M1_M9_misfolding_acc  (endoplasmic reticulum)

12816. PAS_chr3_0022_Post_translation_PSTA_sec_RAC_complex
   PAS_chr3_0022_peptide → PAS_chr3_0022_translocate_1  (cytoplasm)

12817. PAS_chr3_0022_Post_translation_PSTA_sec_Ssa1_Ydj1_Snl1_complex
   H2O + ATP + PAS_chr3_0022_translocate_1 → H+ + Phosphate + ADP + PAS_chr3_0022_translocate_2  (cytoplasm)

12818. PAS_chr3_0022_Post_translation_PSTA_sec_SEC61SEC63C_complex
   PAS_chr3_0022_translocate_2 → PAS_chr3_0022_translocate_3  (cytoplasm)

12819. PAS_chr3_0022_OG_EROG_Pmt2p_Pmt5p_Pmt1p_Pmt6p_Pmt4p_complex ER O-glycosylation (PAS_chr3_0022_OG_EROG_sec_Pmt2p_Pmt5p_Pmt1p_Pmt6p_Pmt4p_complex)
   Dolichyl phosphate D-mannose + PAS_chr3_0022 → Dolichyl phosphate + PAS_chr3_0022_OG_M1  (endoplasmic reticulum)

12820. PAS_chr3_0022_OG_M1_ERNG_NG_OSTC_complex ER N-glycosylation (PAS_chr3_0022_ERNG_NG_sec_OSTC_complex)
   2 (Glc)3(GlcNAc)2(Man)9(PP-Dol)1 + PAS_chr3_0022_OG_M1 → 2 Dolichyl phosphate + PAS_chr3_0022_OG_M1_G3M9  (endoplasmic reticulum)

12821. PAS_chr3_0022_OG_M1_ERNG_FLI_NG_Cwh41p_complex ER Glycan trimming I (PAS_chr3_0022_ERNG_FLI_NG_sec_Cwh41p_complex)
   2 H2O + PAS_chr3_0022_OG_M1_G3M9 → 2 D-Glucose + PAS_chr3_0022_OG_M1_G2M9  (endoplasmic reticulum)

12822. PAS_chr3_0022_OG_M1_ERNG_FLII_NG_Rot2p_complex ER Glycan trimming II (PAS_chr3_0022_ERNG_FLII_NG_sec_Rot2p_complex)
   2 H2O + PAS_chr3_0022_OG_M1_G2M9 → 2 D-Glucose + PAS_chr3_0022_OG_M1_G1M9  (endoplasmic reticulum)

12823. PAS_chr3_0022_OG_M1_ERNG_FLIII_NG_Rot2p_complex ER Glycan trimming III (PAS_chr3_0022_ERNG_FLIII_NG_sec_Rot2p_complex)
   2 H2O + PAS_chr3_0022_OG_M1_G1M9 → 2 D-Glucose + PAS_chr3_0022_OG_M1_M9  (endoplasmic reticulum)

12824. PAS_chr3_0022_OG_M1_ERNG_FLIV_NG_Mns1p_complex ER demanosylation I (PAS_chr3_0022_ERNG_FLIV_NG_sec_Mns1p_complex)
   2 H2O + PAS_chr3_0022_OG_M1_M9 → 2 D-Mannose + PAS_chr3_0022_OG_M1_M8  (endoplasmic reticulum)

12825. PAS_chr3_0022_OG_M1_M8_COPII_TransM_ERGL1B_sec_Sec12p_Sar1p_Sec23p_Sec24p_Bet1p_Bos1p_complex Pre budding complex forming for soluble proteins (PAS_chr3_0022_COPII_TransM_ERGL1B_sec_Sec12p_Sar1p_Sec23p_Sec24p_Bet1p_Bos1p_complex)
   H2O + GTP + PAS_chr3_0022_OG_M1_M8 → Phosphate + H+ + GDP + PAS_chr3_0022_OG_M1_M8_COP_coated  (endoplasmic reticulum)

12826. PAS_chr3_0022_OG_M1_M8_COPII_TransM_ERGL1B_sec_Sec12p_Sar1p_Shl23p_Lst1p_Bet1p_Bos1p_complex Pre budding complex forming for soluble proteins (PAS_chr3_0022_COPII_TransM_ERGL1B_sec_Sec12p_Sar1p_Shl23p_Lst1p_Bet1p_Bos1p_complex)
   H2O + GTP + PAS_chr3_0022_OG_M1_M8 → Phosphate + H+ + GDP + PAS_chr3_0022_OG_M1_M8_COP_coated  (endoplasmic reticulum)

12827. PAS chr3 0022 OG M1 M9 ERAD misfold sec Kar2p complex (PAS_chr3_0022_misfold_ERAD_sec_Kar2p_complex)
   15 ATP + 15 H2O + PAS_chr3_0022_OG_M1_M9 → 15 ADP + 15 Phosphate + 15 H+ + PAS_chr3_0022_OG_M1_M9_misf  (endoplasmic reticulum)

12828. PAS chr3 0022 OG M1 M9 ERAD2B (PAS_chr3_0022_ERAD2B)
   PAS_chr3_0022_OG_M1_M9_misf → PAS_chr3_0022_OG_M1_M9_misf_G1  (endoplasmic reticulum)

12829. PAS_chr3_0022_OG_M1_M9_ER demanosylation_s_ERAD3A_sec_Mns1p_complex (PAS_chr3_0022_ERAD3A_sec_Mns1p_complex)
   2 H2O + PAS_chr3_0022_OG_M1_M9_misf_G1 → 2 D-Mannose + PAS_chr3_0022_OG_M1_M9_misf_G2  (endoplasmic reticulum)

12830. PAS_chr3_0022_OG_M1_M9_ERNG_FL_NG_Htm1p_Pdi1P complex ER demanosylation (PAS_chr3_0022_ERAD4A_sec_Mnl1p_Pdi1p_complex)
   2 H2O + PAS_chr3_0022_OG_M1_M9_misf_G2 → 2 D-Mannose + PAS_chr3_0022_OG_M1_M9_misf_G3  (endoplasmic reticulum)

12831. PAS chr3 0022 OG M1 M9 GPImisfoldII (PAS_chr3_0022_ERAD5B)
   PAS_chr3_0022_OG_M1_M9_misf_G3 → PAS_chr3_0022_OG_M1_M9_misf_G4  (endoplasmic reticulum)

12832. PAS_chr3_0022_OG_M1_M9_Survaliancecplx formation of misfoled protein_Yos9p_Hrd3p_Hrd1p_Usa1p_Der1p (PAS_chr3_0022_ERADL_sec_Ubc6p_Ubc7p_Yos9p_Hrd1p_Hrd3p_Der1p_Usa1p_complex)
   PAS_chr3_0022_OG_M1_M9_misf_G4 → PAS_chr3_0022_OG_M1_M9_misf_G5  (endoplasmic reticulum)

12833. PAS chr3 0022 OG M1 M9 cycle accumulation (PAS_chr3_0022_cycle_accumulation)
   PAS_chr3_0022_OG_M1_M9_misf → PAS_chr3_0022_OG_M1_M9_misf2  (endoplasmic reticulum)

12834. PAS chr3 0022 OG M1 M9 cycle accumulation sec acc kar2p complex (PAS_chr3_0022_cycle_accumulation_sec_acc_Kar2p_complex)
   150 ATP + 150 H2O + PAS_chr3_0022_OG_M1_M9_misf2 → 150 ADP + 150 Phosphate + 150 H+ + PAS_chr3_0022_OG_M1_M9_misfolding_acc  (endoplasmic reticulum)

12835. PAS_chr3_0024_Post_translation_PSTA_sec_RAC_complex
   PAS_chr3_0024_peptide → PAS_chr3_0024_translocate_1  (cytoplasm)

12836. PAS_chr3_0024_Post_translation_PSTA_sec_Ssa1_Ydj1_Snl1_complex
   H2O + ATP + PAS_chr3_0024_translocate_1 → H+ + Phosphate + ADP + PAS_chr3_0024_translocate_2  (cytoplasm)

12837. PAS_chr3_0024_Post_translation_PSTA_sec_SEC61SEC63C_complex
   PAS_chr3_0024_translocate_2 → PAS_chr3_0024_translocate_3  (cytoplasm)

12838. PAS_chr3_0024_ERNG_NG_OSTC_complex ER N-glycosylation (PAS_chr3_0024_ERNG_NG_sec_OSTC_complex)
   2 (Glc)3(GlcNAc)2(Man)9(PP-Dol)1 + PAS_chr3_0024 → 2 Dolichyl phosphate + PAS_chr3_0024_G3M9  (endoplasmic reticulum)

12839. PAS_chr3_0024_ERNG_FLI_NG_Cwh41p_complex ER Glycan trimming I (PAS_chr3_0024_ERNG_FLI_NG_sec_Cwh41p_complex)
   2 H2O + PAS_chr3_0024_G3M9 → 2 D-Glucose + PAS_chr3_0024_G2M9  (endoplasmic reticulum)

12840. PAS_chr3_0024_ERNG_FLII_NG_Rot2p_complex ER Glycan trimming II (PAS_chr3_0024_ERNG_FLII_NG_sec_Rot2p_complex)
   2 H2O + PAS_chr3_0024_G2M9 → 2 D-Glucose + PAS_chr3_0024_G1M9  (endoplasmic reticulum)

12841. PAS_chr3_0024_ERNG_FLIII_NG_Rot2p_complex ER Glycan trimming III (PAS_chr3_0024_ERNG_FLIII_NG_sec_Rot2p_complex)
   2 H2O + PAS_chr3_0024_G1M9 → 2 D-Glucose + PAS_chr3_0024_M9  (endoplasmic reticulum)

12842. PAS_chr3_0024_ERNG_FLIV_NG_Mns1p_complex ER demanosylation I (PAS_chr3_0024_ERNG_FLIV_NG_sec_Mns1p_complex)
   2 H2O + PAS_chr3_0024_M9 → 2 D-Mannose + PAS_chr3_0024_M8  (endoplasmic reticulum)

12843. PAS_chr3_0024_M8_COPII_TransM_ERGL1B_sec_Sec12p_Sar1p_Sec23p_Sec24p_Bet1p_Bos1p_complex Pre budding complex forming for soluble proteins (PAS_chr3_0024_COPII_TransM_ERGL1B_sec_Sec12p_Sar1p_Sec23p_Sec24p_Bet1p_Bos1p_complex)
   H2O + GTP + PAS_chr3_0024_M8 → Phosphate + H+ + GDP + PAS_chr3_0024_M8_COP_coated  (endoplasmic reticulum)

12844. PAS_chr3_0024_M8_COPII_TransM_ERGL1B_sec_Sec12p_Sar1p_Shl23p_Lst1p_Bet1p_Bos1p_complex Pre budding complex forming for soluble proteins (PAS_chr3_0024_COPII_TransM_ERGL1B_sec_Sec12p_Sar1p_Shl23p_Lst1p_Bet1p_Bos1p_complex)
   H2O + GTP + PAS_chr3_0024_M8 → Phosphate + H+ + GDP + PAS_chr3_0024_M8_COP_coated  (endoplasmic reticulum)

12845. PAS chr3 0024 M9 ERAD misfold sec Kar2p complex (PAS_chr3_0024_misfold_ERAD_sec_Kar2p_complex)
   17 ATP + 17 H2O + PAS_chr3_0024_M9 → 17 ADP + 17 Phosphate + 17 H+ + PAS_chr3_0024_M9_misf  (endoplasmic reticulum)

12846. PAS chr3 0024 M9 ERAD2B (PAS_chr3_0024_ERAD2B)
   PAS_chr3_0024_M9_misf → PAS_chr3_0024_M9_misf_G1  (endoplasmic reticulum)

12847. PAS_chr3_0024_M9_ER demanosylation_s_ERAD3A_sec_Mns1p_complex (PAS_chr3_0024_ERAD3A_sec_Mns1p_complex)
   2 H2O + PAS_chr3_0024_M9_misf_G1 → 2 D-Mannose + PAS_chr3_0024_M9_misf_G2  (endoplasmic reticulum)

12848. PAS_chr3_0024_M9_ERNG_FL_NG_Htm1p_Pdi1P complex ER demanosylation (PAS_chr3_0024_ERAD4A_sec_Mnl1p_Pdi1p_complex)
   2 H2O + PAS_chr3_0024_M9_misf_G2 → 2 D-Mannose + PAS_chr3_0024_M9_misf_G3  (endoplasmic reticulum)

12849. PAS chr3 0024 M9 GPImisfoldII (PAS_chr3_0024_ERAD5B)
   PAS_chr3_0024_M9_misf_G3 → PAS_chr3_0024_M9_misf_G4  (endoplasmic reticulum)

12850. PAS_chr3_0024_M9_Survaliancecplx formation of misfoled protein_Yos9p_Hrd3p_Hrd1p_Usa1p_Der1p (PAS_chr3_0024_ERADL_sec_Ubc6p_Ubc7p_Yos9p_Hrd1p_Hrd3p_Der1p_Usa1p_complex)
   PAS_chr3_0024_M9_misf_G4 → PAS_chr3_0024_M9_misf_G5  (endoplasmic reticulum)

12851. PAS chr3 0024 M9 cycle accumulation (PAS_chr3_0024_cycle_accumulation)
   PAS_chr3_0024_M9_misf → PAS_chr3_0024_M9_misf2  (endoplasmic reticulum)

12852. PAS chr3 0024 M9 cycle accumulation sec acc kar2p complex (PAS_chr3_0024_cycle_accumulation_sec_acc_Kar2p_complex)
   170 ATP + 170 H2O + PAS_chr3_0024_M9_misf2 → 170 ADP + 170 Phosphate + 170 H+ + PAS_chr3_0024_M9_misfolding_acc  (endoplasmic reticulum)

12853. PAS_chr3_0036_Post_translation_PSTA_sec_RAC_complex
   PAS_chr3_0036_peptide → PAS_chr3_0036_translocate_1  (cytoplasm)

12854. PAS_chr3_0036_Post_translation_PSTA_sec_Ssa1_Ydj1_Snl1_complex
   H2O + ATP + PAS_chr3_0036_translocate_1 → H+ + Phosphate + ADP + PAS_chr3_0036_translocate_2  (cytoplasm)

12855. PAS_chr3_0036_Post_translation_PSTA_sec_SEC61SEC63C_complex
   PAS_chr3_0036_translocate_2 → PAS_chr3_0036_translocate_3  (cytoplasm)

12856. PAS_chr3_0036_ERNG_NG_OSTC_complex ER N-glycosylation (PAS_chr3_0036_ERNG_NG_sec_OSTC_complex)
   2 (Glc)3(GlcNAc)2(Man)9(PP-Dol)1 + PAS_chr3_0036 → 2 Dolichyl phosphate + PAS_chr3_0036_G3M9  (endoplasmic reticulum)

12857. PAS_chr3_0036_ERNG_FLI_NG_Cwh41p_complex ER Glycan trimming I (PAS_chr3_0036_ERNG_FLI_NG_sec_Cwh41p_complex)
   2 H2O + PAS_chr3_0036_G3M9 → 2 D-Glucose + PAS_chr3_0036_G2M9  (endoplasmic reticulum)

12858. PAS_chr3_0036_ERNG_FLII_NG_Rot2p_complex ER Glycan trimming II (PAS_chr3_0036_ERNG_FLII_NG_sec_Rot2p_complex)
   2 H2O + PAS_chr3_0036_G2M9 → 2 D-Glucose + PAS_chr3_0036_G1M9  (endoplasmic reticulum)

12859. PAS_chr3_0036_ERNG_FLIII_NG_Rot2p_complex ER Glycan trimming III (PAS_chr3_0036_ERNG_FLIII_NG_sec_Rot2p_complex)
   2 H2O + PAS_chr3_0036_G1M9 → 2 D-Glucose + PAS_chr3_0036_M9  (endoplasmic reticulum)

12860. PAS_chr3_0036_ERNG_FLIV_NG_Mns1p_complex ER demanosylation I (PAS_chr3_0036_ERNG_FLIV_NG_sec_Mns1p_complex)
   2 H2O + PAS_chr3_0036_M9 → 2 D-Mannose + PAS_chr3_0036_M8  (endoplasmic reticulum)

12861. PAS_chr3_0036_M8_s_COPII_normal_ERGL1A_sec_Sec12p_Sar1p_Sec23p_Sec24p_Erv29p_Bet1p_Bos1p_complex Pre budding complex forming for soluble proteins (PAS_chr3_0036_COPII_normal_ERGL1A_sec_Sec12p_Sar1p_Sec23p_Sec24p_Erv29p_Bet1p_Bos1p_complex)
   H2O + GTP + PAS_chr3_0036_M8 → Phosphate + H+ + GDP + PAS_chr3_0036_M8_COP_coated  (endoplasmic reticulum)

12862. PAS_chr3_0036_M8_s_COPII_normal_ERGL1A_sec_Sec12p_Sar1p_Shl23p_Lst1p_Erv29p_Bet1p_Bos1p_complex Pre budding complex forming for soluble proteins (PAS_chr3_0036_COPII_normal_ERGL1A_sec_Sec12p_Sar1p_Shl23p_Lst1p_Erv29p_Bet1p_Bos1p_complex)
   H2O + GTP + PAS_chr3_0036_M8 → Phosphate + H+ + GDP + PAS_chr3_0036_M8_COP_coated  (endoplasmic reticulum)

12863. PAS chr3 0036 M9 ERAD misfold sec Kar2p complex (PAS_chr3_0036_misfold_ERAD_sec_Kar2p_complex)
   7 ATP + 7 H2O + PAS_chr3_0036_M9 → 7 ADP + 7 Phosphate + 7 H+ + PAS_chr3_0036_M9_misf  (endoplasmic reticulum)

12864. PAS chr3 0036 M9 ERAD2B (PAS_chr3_0036_ERAD2B)
   PAS_chr3_0036_M9_misf → PAS_chr3_0036_M9_misf_G1  (endoplasmic reticulum)

12865. PAS_chr3_0036_M9_ER demanosylation_s_ERAD3A_sec_Mns1p_complex (PAS_chr3_0036_ERAD3A_sec_Mns1p_complex)
   2 H2O + PAS_chr3_0036_M9_misf_G1 → 2 D-Mannose + PAS_chr3_0036_M9_misf_G2  (endoplasmic reticulum)

12866. PAS_chr3_0036_M9_ERNG_FL_NG_Htm1p_Pdi1P complex ER demanosylation (PAS_chr3_0036_ERAD4A_sec_Mnl1p_Pdi1p_complex)
   2 H2O + PAS_chr3_0036_M9_misf_G2 → 2 D-Mannose + PAS_chr3_0036_M9_misf_G3  (endoplasmic reticulum)

12867. PAS chr3 0036 M9 GPImisfoldII (PAS_chr3_0036_ERAD5B)
   PAS_chr3_0036_M9_misf_G3 → PAS_chr3_0036_M9_misf_G4  (endoplasmic reticulum)

12868. PAS_chr3_0036_M9_Survaliancecplx formation of misfoled protein_Yos9p_Hrd3p_Hrd1p_Usa1p_Der1p (PAS_chr3_0036_ERADL_sec_Ubc6p_Ubc7p_Yos9p_Hrd1p_Hrd3p_Der1p_Usa1p_complex)
   PAS_chr3_0036_M9_misf_G4 → PAS_chr3_0036_M9_misf_G5  (endoplasmic reticulum)

12869. PAS chr3 0036 M9 cycle accumulation (PAS_chr3_0036_cycle_accumulation)
   PAS_chr3_0036_M9_misf → PAS_chr3_0036_M9_misf2  (endoplasmic reticulum)

12870. PAS chr3 0036 M9 cycle accumulation sec acc kar2p complex (PAS_chr3_0036_cycle_accumulation_sec_acc_Kar2p_complex)
   70 ATP + 70 H2O + PAS_chr3_0036_M9_misf2 → 70 ADP + 70 Phosphate + 70 H+ + PAS_chr3_0036_M9_misfolding_acc  (endoplasmic reticulum)

12871. PAS_chr3_0039 folding into c (PAS_chr3_0039_folding_c)
   PAS_chr3_0039_peptide → PAS_chr3_0039_folding  (cytoplasm)

12872. PAS_chr3_0039 Misfolding (PAS_chr3_0039_misfold_c)
   PAS_chr3_0039_folding → PAS_chr3_0039_misfolding  (cytoplasm)

12873. PAS_chr3_0039 Misfolding (PAS_chr3_0039_degradation_misfolding_c)
   PAS_chr3_0039_misfolding → PAS_chr3_0039_subunit  (cytoplasm)

12874. r_PAS_chr3_0039_subunit_degradation
   487 H2O + 487 ATP + PAS_chr3_0039_subunit → 487 H+ + 487 Phosphate + 8 L-Glutamine + 24 L-Glutamate + 487 ADP + 9 L-Methionine + 32 L-Serine + 34 L-Alanine + 24 L-Aspartate + 32 Glycine + 16 L-Asparagine + 12 L-Arginine + 4 L-Tryptophan + 9 L-Phenylalanine + 23 L-Lysine + 4 L-Tyrosine + 20 L-Threonine + 2 L-Cysteine + 47 L-Leucine + 3 L-Histidine + 27 L-Valine + 23 L-Proline + 23 L-Isoleucine  (cytoplasm)

12875. PAS_chr3_0040_Post_translation_PSTA_sec_RAC_complex
   PAS_chr3_0040_peptide → PAS_chr3_0040_translocate_1  (cytoplasm)

12876. PAS_chr3_0040_Post_translation_PSTA_sec_Ssa1_Ydj1_Snl1_complex
   H2O + ATP + PAS_chr3_0040_translocate_1 → H+ + Phosphate + ADP + PAS_chr3_0040_translocate_2  (cytoplasm)

12877. PAS_chr3_0040_Post_translation_PSTA_sec_SEC61SEC63C_complex
   PAS_chr3_0040_translocate_2 → PAS_chr3_0040_translocate_3  (cytoplasm)

12878. PAS_chr3_0052 folding into c (PAS_chr3_0052_folding_c)
   PAS_chr3_0052_peptide → PAS_chr3_0052_folding  (cytoplasm)

12879. PAS_chr3_0052 Misfolding (PAS_chr3_0052_misfold_c)
   PAS_chr3_0052_folding → PAS_chr3_0052_misfolding  (cytoplasm)

12880. PAS_chr3_0052 Misfolding (PAS_chr3_0052_degradation_misfolding_c)
   PAS_chr3_0052_misfolding → PAS_chr3_0052_subunit  (cytoplasm)

12881. r_PAS_chr3_0052_subunit_degradation
   416 H2O + 416 ATP + PAS_chr3_0052_subunit → 416 H+ + 416 Phosphate + 10 L-Glutamine + 13 L-Glutamate + 416 ADP + 7 L-Methionine + 15 L-Serine + 10 L-Alanine + 25 L-Aspartate + 18 Glycine + 30 L-Asparagine + 7 L-Arginine + L-Tryptophan + 20 L-Phenylalanine + 18 L-Lysine + 15 L-Tyrosine + 22 L-Threonine + 4 L-Cysteine + 36 L-Leucine + 8 L-Histidine + 24 L-Valine + 15 L-Proline + 23 L-Isoleucine  (cytoplasm)

12882. PAS_chr3_0053_Post_translation_PSTA_sec_RAC_complex
   PAS_chr3_0053_peptide → PAS_chr3_0053_translocate_1  (cytoplasm)

12883. PAS_chr3_0053_Post_translation_PSTA_sec_Ssa1_Ydj1_Snl1_complex
   H2O + ATP + PAS_chr3_0053_translocate_1 → H+ + Phosphate + ADP + PAS_chr3_0053_translocate_2  (cytoplasm)

12884. PAS_chr3_0053_Post_translation_PSTA_sec_SEC61SEC63C_complex
   PAS_chr3_0053_translocate_2 → PAS_chr3_0053_translocate_3  (cytoplasm)

12885. PAS_chr3_0053_OG_EROG_Pmt2p_Pmt5p_Pmt1p_Pmt6p_Pmt4p_complex ER O-glycosylation (PAS_chr3_0053_OG_EROG_sec_Pmt2p_Pmt5p_Pmt1p_Pmt6p_Pmt4p_complex)
   Dolichyl phosphate D-mannose + PAS_chr3_0053 → Dolichyl phosphate + PAS_chr3_0053_OG_M1  (endoplasmic reticulum)

12886. PAS_chr3_0053_OG_M1_ERNG_NG_OSTC_complex ER N-glycosylation (PAS_chr3_0053_ERNG_NG_sec_OSTC_complex)
   (Glc)3(GlcNAc)2(Man)9(PP-Dol)1 + PAS_chr3_0053_OG_M1 → Dolichyl phosphate + PAS_chr3_0053_OG_M1_G3M9  (endoplasmic reticulum)

12887. PAS_chr3_0053_OG_M1_ERNG_FLI_NG_Cwh41p_complex ER Glycan trimming I (PAS_chr3_0053_ERNG_FLI_NG_sec_Cwh41p_complex)
   H2O + PAS_chr3_0053_OG_M1_G3M9 → D-Glucose + PAS_chr3_0053_OG_M1_G2M9  (endoplasmic reticulum)

12888. PAS_chr3_0053_OG_M1_ERNG_FLII_NG_Rot2p_complex ER Glycan trimming II (PAS_chr3_0053_ERNG_FLII_NG_sec_Rot2p_complex)
   H2O + PAS_chr3_0053_OG_M1_G2M9 → D-Glucose + PAS_chr3_0053_OG_M1_G1M9  (endoplasmic reticulum)

12889. PAS_chr3_0053_OG_M1_ERNG_FLIII_NG_Rot2p_complex ER Glycan trimming III (PAS_chr3_0053_ERNG_FLIII_NG_sec_Rot2p_complex)
   H2O + PAS_chr3_0053_OG_M1_G1M9 → D-Glucose + PAS_chr3_0053_OG_M1_M9  (endoplasmic reticulum)

12890. PAS_chr3_0053_OG_M1_ERNG_FLIV_NG_Mns1p_complex ER demanosylation I (PAS_chr3_0053_ERNG_FLIV_NG_sec_Mns1p_complex)
   H2O + PAS_chr3_0053_OG_M1_M9 → D-Mannose + PAS_chr3_0053_OG_M1_M8  (endoplasmic reticulum)

12891. PAS_chr3_0053_OG_M1_M8_s_COPII_normal_ERGL1A_sec_Sec12p_Sar1p_Sec23p_Sec24p_Erv29p_Bet1p_Bos1p_complex Pre budding complex forming for soluble proteins (PAS_chr3_0053_COPII_normal_ERGL1A_sec_Sec12p_Sar1p_Sec23p_Sec24p_Erv29p_Bet1p_Bos1p_complex)
   H2O + GTP + PAS_chr3_0053_OG_M1_M8 → Phosphate + H+ + GDP + PAS_chr3_0053_OG_M1_M8_COP_coated  (endoplasmic reticulum)

12892. PAS_chr3_0053_OG_M1_M8_s_COPII_normal_ERGL1A_sec_Sec12p_Sar1p_Shl23p_Lst1p_Erv29p_Bet1p_Bos1p_complex Pre budding complex forming for soluble proteins (PAS_chr3_0053_COPII_normal_ERGL1A_sec_Sec12p_Sar1p_Shl23p_Lst1p_Erv29p_Bet1p_Bos1p_complex)
   H2O + GTP + PAS_chr3_0053_OG_M1_M8 → Phosphate + H+ + GDP + PAS_chr3_0053_OG_M1_M8_COP_coated  (endoplasmic reticulum)

12893. PAS chr3 0053 OG M1 M9 ERAD misfold sec Kar2p complex (PAS_chr3_0053_misfold_ERAD_sec_Kar2p_complex)
   8 ATP + 8 H2O + PAS_chr3_0053_OG_M1_M9 → 8 ADP + 8 Phosphate + 8 H+ + PAS_chr3_0053_OG_M1_M9_misf  (endoplasmic reticulum)

12894. PAS chr3 0053 OG M1 M9 ERAD2B (PAS_chr3_0053_ERAD2B)
   PAS_chr3_0053_OG_M1_M9_misf → PAS_chr3_0053_OG_M1_M9_misf_G1  (endoplasmic reticulum)

12895. PAS_chr3_0053_OG_M1_M9_ER demanosylation_s_ERAD3A_sec_Mns1p_complex (PAS_chr3_0053_ERAD3A_sec_Mns1p_complex)
   H2O + PAS_chr3_0053_OG_M1_M9_misf_G1 → D-Mannose + PAS_chr3_0053_OG_M1_M9_misf_G2  (endoplasmic reticulum)

12896. PAS_chr3_0053_OG_M1_M9_ERNG_FL_NG_Htm1p_Pdi1P complex ER demanosylation (PAS_chr3_0053_ERAD4A_sec_Mnl1p_Pdi1p_complex)
   H2O + PAS_chr3_0053_OG_M1_M9_misf_G2 → D-Mannose + PAS_chr3_0053_OG_M1_M9_misf_G3  (endoplasmic reticulum)

12897. PAS chr3 0053 OG M1 M9 GPImisfoldII (PAS_chr3_0053_ERAD5B)
   PAS_chr3_0053_OG_M1_M9_misf_G3 → PAS_chr3_0053_OG_M1_M9_misf_G4  (endoplasmic reticulum)

12898. PAS_chr3_0053_OG_M1_M9_Survaliancecplx formation of misfoled protein_Yos9p_Hrd3p_Hrd1p_Usa1p_Der1p (PAS_chr3_0053_ERADL_sec_Ubc6p_Ubc7p_Yos9p_Hrd1p_Hrd3p_Der1p_Usa1p_complex)
   PAS_chr3_0053_OG_M1_M9_misf_G4 → PAS_chr3_0053_OG_M1_M9_misf_G5  (endoplasmic reticulum)

12899. PAS chr3 0053 OG M1 M9 cycle accumulation (PAS_chr3_0053_cycle_accumulation)
   PAS_chr3_0053_OG_M1_M9_misf → PAS_chr3_0053_OG_M1_M9_misf2  (endoplasmic reticulum)

12900. PAS chr3 0053 OG M1 M9 cycle accumulation sec acc kar2p complex (PAS_chr3_0053_cycle_accumulation_sec_acc_Kar2p_complex)
   80 ATP + 80 H2O + PAS_chr3_0053_OG_M1_M9_misf2 → 80 ADP + 80 Phosphate + 80 H+ + PAS_chr3_0053_OG_M1_M9_misfolding_acc  (endoplasmic reticulum)

12901. PAS_chr3_0062 folding into c (PAS_chr3_0062_folding_c)
   PAS_chr3_0062_peptide → PAS_chr3_0062_folding  (cytoplasm)